Cysteine and methionine metabolism in Bacillus subtilis subsp. subtilis str. 168
Subsystem of 224308.43 (emmamglass/ProbioticsAndWomensHealth), a genome-scale metabolic model of Bacillus subtilis subsp. subtilis str. 168. It holds 40 reactions and 53 genes.
The model file names no subsystems; reactions are grouped by the subsystem or pathway that their identifiers have in BiGG, VMH, KEGG or MetaCyc, so a group may be only a fragment of its pathway.
Identifiers like bsu:BSU29120 are KEGG genes, often of other species, which seem to stand in for this genome's matching genes.

reaction | equation | compartment | EC | gene rule | PMID
rxn04934_c: (R)-2-hydroxyacid:NAD+ oxidoreductase | NAD + (2R)-3-Sulfolactate <=> 3-Sulfopyruvate + NADH + H+ | cytosol | 1.1.1.272, 1.1.1.337 | bsu:BSU29120 | -
rxn33740_c: L-Cysteate:2-oxoglutarate aminotransferase | L-Cysteate + 2-Oxoglutarate <=> L-Glutamate + 3-Sulfopyruvate | cytosol | 2.6.1.1 | bsu:BSU09570 or bsu:BSU22370 | -
rxn32249_c: 2-keto-4-methylthiobutyrate transamination | L-Glutamate + 4-methylthio 2-oxobutyrate <=> 2-Oxoglutarate + L-Methionine | cytosol | 2.6.1.5, 2.6.1.57 | bsu:BSU13580 or mdv:C5Q96_00430 or anm:GFC28_1481 | -
rxn33295_c: 3-Sulfino-L-Alanine:2-Oxoglutarate Aminotransferase | 2-Oxoglutarate + 3-Sulfinoalanine <=> 3-Sulfinopyruvate + L-Glutamate | cytosol | 2.6.1.1 | bsu:BSU09570 or bsu:BSU22370 | -
rxn34671_c: CGT | Mercaptopyruvate + L-Glutamate <=> 2-Oxoglutarate + L-Cysteine | cytosol | 2.6.1.1, 2.6.1.3 | bsu:BSU09570 or bsu:BSU22370 | -
rxn34672_c: Cysteine Dioxygenase | L-Cysteine + O2 <=> 3-Sulfinoalanine + H+ | cytosol | 1.13.11.20 | bsu:BSU31140 | -
rxn33298_c: O-Acetyl-L-Homoserine Succinate-Lyase (Adding Cysteine) | O-Acetyl-L-homoserine + L-Cysteine => Acetate + H+ + Cystathionine | cytosol | 2.5.1.48 | bsut:BSUB_01290 | -
rxn28045_c: O-Succinylhomoserine (Thiol)-Lyase | L-Cysteine + O-Succinyl-L-homoserine => (2R)-2-azaniumyl-4-{[(2R)-2-azaniumyl-2-carboxylatoethyl]sulfanyl}butanoate + Succinate + H+ | cytosol | 2.5.1.48, 4.2.99.9 | bsut:BSUB_01290 | -
rxn30634_c: Beta-cystathionase | H2O + (2R)-2-azaniumyl-4-{[(2R)-2-azaniumyl-2-carboxylatoethyl]sulfanyl}butanoate => Homocysteine + NH3 + Pyruvate | cytosol | 4.4.1.8 | tta:Theth_1508 or bsu:BSU11880 or fno:Fnod_0217 or bsu:BSU31440 | -
rxn01735_c: L-Cystine L-Cysteine-Lyase (Deaminating) | L-Cystine + H2O <=> Thiocysteine + NH3 + Pyruvate | cytosol | 4.4.1.1, 4.4.1.8 | tta:Theth_1508 or bsu:BSU11880 or bsu:BSU27250 or fno:Fnod_0217 or bsu:BSU31440 | -
rxn02229_c: 3-Mercaptopyruvate:cyanide sulfurtransferase | Sulfite + Mercaptopyruvate <=> Pyruvate + H2S2O3 | cytosol | 2.8.1.2 | nph:NP_2670A | -
rxn00452_c: S-Adenosyl-L-methionine:L-homocysteine S-methyltransferase | S-Adenosyl-L-methionine + Homocysteine => S-Adenosyl-homocysteine + L-Methionine + H+ | cytosol | 2.1.1.10 | bsu:BSU02410 | -
rxn35283_c: DNA (cytosine-5-)-methyltransferase | DNA cytosine + S-Adenosyl-L-methionine <=> DNA 5-methylcytosine + S-Adenosyl-homocysteine + H+ | cytosol | 2.1.1.37 | bsq:B657_20250 or ank:AnaeK_3948 or bsu:BSU06060 or bsu:BSU06070 | -
rxn00143_c: S-Adenosyl-L-homocysteine homocysteinylribohydrolase | H2O + S-Adenosyl-homocysteine <=> S-Ribosylhomocysteine + Adenine | cytosol | 3.2.2.9 | bsp:U712_13405 | -
rxn30734_c: 5'-methylthioadenosine nucleosidase | H2O + 5-Methylthioadenosine <=> Adenine + 5-Methylthio-D-ribose | cytosol | 3.2.2.16, 3.2.2.9 | bsp:U712_13405 | -
rxn01022_c: S-Methyl-5'-Thioadenosine:Phosphate S-Methyl-5-Thio-Alpha-D-Ribosyl-Transferase | methylthioribose-1-phosphate + Adenine => Phosphate + 5-Methylthioadenosine | cytosol | 2.4.2.28 | tmr:Tmar_1098 or thef:E1B22_09150 | -
rxn28988_c: Putrescine Aminopropyltransferase | Putrescine + S-Adenosylmethioninamine <=> 5-Methylthioadenosine + Spermidine + H+ | cytosol | 2.5.1.16 | bsu:BSU37500 | -
rxn34576_c: S-Adenosylmethioninamine:Spermidine 3-Aminopropyltransferase | Spermine + H+ + 5-Methylthioadenosine <=> Spermidine + S-Adenosylmethioninamine | cytosol | 2.5.1.16, 2.5.1.22 | bsu:BSU37500 | -
rxn02894_c: ATP:S5-methyl-5-thio-D-ribose 1-phosphotransferase | 5-Methylthio-D-ribose + ATP => ADP + H+ + methylthioribose-1-phosphate | cytosol | 2.7.1.100 | bsp:U712_07095 | -
rxn03057_c: 5-Methylthio-5-deoxy-D-ribose-1-phosphate ketol-isomerase | methylthioribose-1-phosphate <=> methylthioribulose-1-phosphate | cytosol | 5.3.1.23 | bsu:BSU13550 | -
rxn05104_c: S-Methyl-5-thio-D-ribulose-1-phosphate hydro-lyase | methylthioribulose-1-phosphate => 2,3-diketo5-methylthio-1-phosphopentane + H2O | cytosol | 4.2.1.109 | bsu:BSU13610 | -
rxn05105_c: 2,3-Diketo-5-Methylthiopentyl-1-Phosphate Keto---Enol-Isomerase | 2,3-diketo5-methylthio-1-phosphopentane <=> 2-Hydroxy-3-keto-5-methylthiopentenyl-1-phosphate | cytosol | 3.1.3.77, 5.3.2.5 | bsu:BSU13590 | -
rxn32987_c: 2-hydroxy-3-keto-5-methylthiopentenyl-1-phosphate phophatase | H2O + 2-Hydroxy-3-keto-5-methylthiopentenyl-1-phosphate => Phosphate + 1,2-dihydroxy-3-keto-5-methylthiopentene | cytosol | 3.1.3.77, 3.1.3.87 | bsu:BSU13600 | -
rxn32462_c: 1,2-Dihydroxy-5-(Methylthio)Pent-1-En-3-One:Oxygen Oxidoreductase | 1,2-dihydroxy-3-keto-5-methylthiopentene + O2 => Formate + 2 H+ + 4-methylthio 2-oxobutyrate | cytosol | 1.13.11.54 | bsu:BSU13620 | -
rxn14169_c: S-(5-deoxy-D-ribos-5-yl)-L-homocysteine homocysteine-lyase[(4S)-4,5-dihydroxypentan-2,3-dione-forming] | S-Ribosylhomocysteine => N-(3-Oxododecanoyl)homoserine lactone + Homocysteine | cytosol | 4.4.1.21 | bsu:BSU30670 | -
rxn35284_c: 5-Methyltetrahydropteroyltriglutamate---Homocysteine S-Methyltransferase | 5-Methyltetrahydropteroyltri-L-glutamate + Homocysteine => Tetrahydropteroyltri-L-glutamate + L-Methionine | cytosol | 2.1.1.14 | bsh:BSU6051_38950 or bsut:BSUB_04136 or bsu:BSU13180 or gry:D7I44_01340 | -
rxn06077_c: L-methionine:oxidized-thioredoxin S-oxidoreductase | H2O + L-Methionine + trdox <=> L-Methionine S-oxide + trdrd | cytosol | 1.8.4.13, 1.8.4.14 | bsu:BSU29640 | -
rxn28979_c: Methionine Adenosyltransferase | H2O + ATP + L-Methionine => Phosphate + PPi + S-Adenosyl-L-methionine + H+ | cytosol | 2.5.1.6 | bsu:BSU30550 | -
rxn32132_c: Adenosylmethionine Decarboxylase | S-Adenosyl-L-methionine + H+ => CO2 + S-Adenosylmethioninamine | cytosol | 4.1.1.50 | bsu:BSU29010 | -
rxn30731_c: L-Methionine methanethiol-lyase (deaminating) | H2O + L-Methionine => MTTL + NH3 + 2-Oxobutyrate | cytosol | 4.4.1.11 | ppun:PP4_08180 or cbi:CLJ_B0032 | -
rxn35345_c: 5-Methyltetrahydrofolate:L-homocysteine S-methyltransferase | Homocysteine + 5-Methyltetrahydrofolate <=> L-Methionine + Tetrahydrofolate | cytosol | 2.1.1.13 | daa:AKL17_2636 | -
rxn33352_c: L-Cysteine Hydrogen-Sulfide-Lyase (Deaminating; Pyruvate-Forming) | H2O + L-Cysteine => NH3 + Pyruvate + H+ + H2S | cytosol | 4.1.99.1, 4.4.1.1, 4.4.1.28 | tta:Theth_1508 or bsu:BSU11880 or bsu:BSU27250 or fno:Fnod_0217 or bsu:BSU31440 | -
rxn32343_c: Cysteine Synthase | H2S + O-Acetyl-L-serine => Acetate + L-Cysteine | cytosol | 2.5.1.47, 2.5.1.65 | bsu:BSU00730 or toc:Toce_0711 or pfla:Pflav_073950 or csr:Cspa_c17650 or bsu:BSU29970 or bph:Bphy_7479 | -
rxn35281_c: O-Acetyl-L-Homoserine:Hydrogen Sulfide S-(3-Amino-3-Carboxypropyl)Transferase | H2S + O-Acetyl-L-homoserine => Acetate + Homocysteine | cytosol | 2.5.1.49, 4.2.99.10 | tro:trd_A0827 | -
rxn27109_c: Serine Acetyltransferase | Acetyl-CoA + L-Serine <=> CoA + O-Acetyl-L-serine | cytosol | 2.3.1.30 | bsx:C663_0095 | -
rxn33981_c: Homoserine O-Succinyltransferase | Succinyl-CoA + L-Homoserine => CoA + O-Succinyl-L-homoserine | cytosol | 2.3.1.46 | ssyi:EKG83_28255 or bsu:BSU21910 | -
rxn27994_c: METBALT-RXN | O-Succinyl-L-homoserine + H2O => 2-Oxobutyrate + NH3 + Succinate + H+ | cytosol | 2.5.1.48, 4.3.1.- | bsut:BSUB_01290 | -
rxn01303_c: Acetyl-CoA:L-homoserine O-acetyltransferase | Acetyl-CoA + L-Homoserine => CoA + O-Acetyl-L-homoserine | cytosol | 2.3.1.31 | ssyi:EKG83_28255 or bsu:BSU21910 | -
rxn00426_c: L-Serine hydro-lyase (deaminating) | L-Serine <=> Dehydroalanine + H2O | cytosol | 4.3.1.17 | bsu:BSU15860 or bsu:BSU15850 | -
rxn02228_c: 3-Mercaptolactate:NAD+ oxidoreductase | 3-Mercaptolactate + NAD <=> NADH + H+ + Mercaptopyruvate | cytosol | 1.1.1.27 | bsu:BSU03050 | -